SRR9206203.asm1 (Gibbons-Lab/2021_microbiome_course_data): Reactions with no subsystem
Organism: an organism or community that the file does not name
45 reactions and 34 genes.

- NADH + Phenylacetaldehyde <=> NAD+ + Phenylethyl alcohol in the cytosol. Aryl alcohol dehydrogenase, encoded by k141_428_82.
- 3'-Phosphoadenylylselenate + Reduced thioredoxin => 2 H+ + Adenosine 3',5'-bisphosphate + Selenite + Oxidized thioredoxin in the cytosol. Phosphoadenylyl selenate reductase  thioredoxin, encoded by k141_152_32 or k141_462_45.
- 5-amino-1-(5-phospho-D-ribosyl)imidazole + S-Adenosyl-L-methionine => 4-Amino-2-methyl-5-phosphomethylpyrimidine + Carbon monoxide + 5'-Deoxyadenosine + Formate + H+ + L-Methionine in the cytosol. Phosphomethylpyrimidine synthase, encoded by k141_170_161.
- 4-Amino-2-methyl-5-phosphomethylpyrimidine + ATP => 2-Methyl-4-amino-5-hydroxymethylpyrimidine diphosphate + ADP + H+ in the cytosol. 4-amino-5-hydroxymethyl-2-methylpyrimidine 5-phosphotransferase (ATP), no gene assigned.
- 0.000223 10-Formyltetrahydrofolate + 0.513689 L-Alanine + 0.000223 S-Adenosyl-L-methionine + 0.295792 L-Arginine + 0.241055 L-Asparagine + 0.241055 L-Aspartate + 54.1248 ATP + 0.005205 Calcium + 0.005205 Chloride + 0.000576 CoA + 0.0001 Co2+ + 0.133508 CTP + 0.000709 Copper + 0.09158 L-Cysteine + 0.026166 DATP + 0.027017 DCTP + 0.027017 DGTP + 0.026166 DTTP + 0.000223 FAD + 0.006715 Fe2+ + 0.007808 Iron (Fe3+) + 0.26316 L-Glutamine + 0.26316 L-Glutamate + 0.612638 Glycine + 0.215096 GTP + 48.6015 H2O + 0.094738 L-Histidine + 0.290529 L-Isoleucine + 0.195193 Potassium + 0.450531 L-Leucine + 0.343161 L-Lysine + 0.153686 L-Methionine + 0.008675 Magnesium + 0.000223 5,10-Methylenetetrahydrofolate + 0.000691 Manganese + 0.0001 Menaquinol 8 + 0.001831 NAD+ + 0.000447 NADP+ + 0.185265 L-Phenylalanine + 0.221055 L-Proline + 0.000223 Pyridoxal 5'-phosphate + 0.000223 Riboflavin C17H20N4O6 + 0.215792 L-Serine + 0.004338 Sulfate + 0.000223 5,6,7,8-Tetrahydrofolate + 0.000223 Thiamine diphosphate + 0.253687 L-Threonine + 0.056843 L-Tryptophan + 0.137896 L-Tyrosine + 0.1 Undecaprenyl-diphospho-N-acetylmuramoyl-(N-acetylglucosamine)-L-ala-D-glu-meso-2,6-diaminopimeloyl-D-ala-D-ala + 0.144104 UTP + 0.423162 L-Valine + 0.000341 Zinc => 53.95 ADP + 53.95 H+ + 53.9457 Phosphate + 0.773903 Diphosphate in the cytosol. Biomass reaction, no gene assigned.
- Chorismate + Ammonia => Anthranilate + H2O + Pyruvate in the cytosol. Anthranilate synthase (NH3), encoded by k141_85_46 and k141_85_47.
- 2 H+ + Pyruvate + Thiamine diphosphate => 2-(alpha-Hydroxyethyl)thiamine diphosphate + CO2 in the cytosol. Pyruvate acetaldehydetransferase (decarboxylating), encoded by k141_151_42 and k141_413_243.
- 2-(alpha-Hydroxyethyl)thiamine diphosphate + 2-Oxobutanoate => (S)-2-Aceto-2-hydroxybutanoate + H+ + Thiamine diphosphate in the cytosol. 2-aceto-2-hydroxybutanoate synthase, encoded by k141_151_42 and k141_413_243.
- 2-(alpha-Hydroxyethyl)thiamine diphosphate <=> Acetaldehyde + Thiamine diphosphate in the cytosol. PDC, no gene assigned.
- 2-(alpha-Hydroxyethyl)thiamine diphosphate + Pyruvate => (S)-2-Acetolactate + H+ + Thiamine diphosphate in the cytosol. Acetolactate synthase, encoded by k141_151_42 and k141_413_243.
- 2 H+ + NADH + Ammonia + Pyruvate => L-Alanine + H2O + NAD+ in the cytosol. L-alanine dehydrogenase, encoded by k141_373_43.
- L-Aspartate + H2O + O2 => Hydrogen peroxide + H+ + Ammonia + Oxaloacetate in the cytosol. L-aspartate oxidase (deaminating; oxaloacetate), encoded by k141_441_25.
- 2 Hydrogen peroxide => 2 H2O + O2 in the periplasm. Catalase  periplasm, encoded by k141_413_11.
- ATP + Ammonia + UTP => ADP + CTP + H+ + Phosphate in the cytosol. CTP synthase (NH3), encoded by k141_275_66.
- N2-Formyl-N1-(5-phospho-D-ribosyl)glycinamide + 2 H+ + 5,6,7,8-Tetrahydrofolate => N1-(5-Phospho-D-ribosyl)glycinamide + H2O + 5,10-Methenyltetrahydrofolate in the cytosol. FGFT, encoded by k141_170_103 or k141_502_59.
- Flavodoxin (oxidized) - obsolete + H+ + NADPH => Flavodoxin (reduced) - obsolete + NADP+ in the cytosol. Flavodoxin reductase (NADPH) (EC 1.19.1.1), encoded by k141_149_31 or k141_85_31.
- D-Galactose <=> Alpha D galactose in the cytosol. Aldose 1 epimerase, encoded by k141_280_14.
- Alpha D galactose + ATP => ADP + Alpha-D-Galactose 1-phosphate + H+ in the cytosol. Galactokinase, encoded by k141_280_12.
- ATP + L-Glutamate + Ammonia => ADP + L-Glutamine + Phosphate in the cytosol. Glutamine synthetase, encoded by k141_157_446 or k141_275_7.
- ATP + L-Glutamate + TRNA (Glu) => AMP + L-Glutamyl-tRNA(Glu) + Diphosphate in the cytosol. Glutamyl tRNA synthetase, encoded by k141_239_15.
- L-Histidinol + NAD+ => 2 H+ + L-Histidinal + NADH in the cytosol. Histidinol dehydrogenase, encoded by k141_462_63.
- H2O + L-Histidinal + NAD+ => H+ + L-Histidine + NADH in the cytosol. Histidinal dehydrogenase, encoded by k141_462_63.
- 2-C-methyl-D-erythritol 2,4-cyclodiphosphate + 2 Reduced ferredoxin + H+ => 2 Oxidized ferredoxin + 1-hydroxy-2-methyl-2-(E)-butenyl 4-diphosphate + H2O in the cytosol. 2C-methyl-D-erythritol 2,4 cyclodiphosphate dehydratase (FRDX), encoded by k141_148_2.
- Hydrogen peroxide + H+ + NADH => 2 H2O + NAD+ in the cytosol. NADH peroxidase (EC 1.11.1.1), encoded by k141_433_7 or (k141_511_52 and k141_511_53).
- H+ + NADH + O2 => Hydrogen peroxide + NAD+ in the cytosol. NADH oxidase (EC 1.6.3.1, 1.6.3.3), encoded by k141_433_7.
- H+ + O-Succinylbenzoyl-CoA => 1,4-Dihydroxy-2-naphthoyl-CoA + H2O in the cytosol. Naphthoate synthase a, encoded by k141_431_22.
- 1,4-Dihydroxy-2-naphthoyl-CoA + H2O => CoA + 1,4-Dihydroxy-2-naphthoate + H+ in the cytosol. Naphthoate synthase b, no gene assigned.
- NAD+ + O-Phospho-4-hydroxy-L-threonine => 2-Amino-3-oxo-4-phosphonooxybutyrate + H+ + NADH in the cytosol. Pyrodoxine-5-phosphate synthase a, encoded by k141_491_88.
- 2-Amino-3-oxo-4-phosphonooxybutyrate + H+ => 3-Amino-2-oxopropyl phosphate + CO2 in the cytosol. Pyrodoxine-5-phosphate synthase b, no gene assigned.
- 3-Amino-2-oxopropyl phosphate + 1-deoxy-D-xylulose 5-phosphate <=> 2 H2O + H+ + Pyridoxine 5'-phosphate + Phosphate in the cytosol. Pyrodoxine-5-phosphate synthase c, encoded by k141_248_84.
- Farnesyl diphosphate + 4 Isopentenyl diphosphate => All-trans-Heptaprenyl diphosphate + 4 Diphosphate in the cytosol. Prenyl transferase, encoded by k141_508_6.
- S-Adenosyl-L-methionine + ATP + L-Cysteine + 1-deoxy-D-xylulose 5-phosphate + NADPH + L-Tyrosine => 4-Methyl-5-(2-phosphoethyl)-thiazole + L-Alanine + AMP + CO2 + 4-Cresol + 5'-Deoxyadenosine + 2 H2O + H+ + L-Methionine + NADP+ + Diphosphate in the cytosol. Thiazole phosphate synthesis, encoded by k141_170_160.
- C'-(3-Indolyl)-glycerol 3-phosphate => Glyceraldehyde 3-phosphate + Indole in the cytosol. Tryptophan synthase, encoded by k141_85_42 and k141_85_48.
- Indole + L-Serine <=> H2O + L-Tryptophan in the cytosol. Tryptophan synthase, encoded by k141_85_42 and k141_85_48.
- Indolepyruvate + L-Phenylalanine <=> Phenylpyruvate + L-Tryptophan in the cytosol. Aromatic amino acid aminotransferase phenylalanine, encoded by k141_281_11.
- 4-Methyl-2-oxopentanoate + L-Phenylalanine <=> L-Leucine + Phenylpyruvate in the cytosol. Aromatic amino acid aminotransferase phenylalanine, encoded by k141_281_11.
- 4-Methyl-2-oxopentanoate + L-Tryptophan <=> Indolepyruvate + L-Leucine in the cytosol. Aromatic amino acid aminotransferase tryptophan, encoded by k141_281_11.
- (S)-3-Methyl-2-oxopentanoate + L-Tryptophan <=> L-Isoleucine + Indolepyruvate in the cytosol. Aromatic amino acid aminotransferase tryptophan, encoded by k141_281_11.
- (S)-3-Methyl-2-oxopentanoate + L-Phenylalanine <=> L-Isoleucine + Phenylpyruvate in the cytosol. Aromatic amino acid aminotransferase phenylalanine, encoded by k141_281_11.
- (S)-3-Methyl-2-oxopentanoate + L-Tyrosine <=> 3-(4-Hydroxyphenyl)pyruvate + L-Isoleucine in the cytosol. Aromatic amino acid aminotransferase tyrosine, encoded by k141_281_11.
- 4-Methyl-2-oxopentanoate + L-Tyrosine <=> 3-(4-Hydroxyphenyl)pyruvate + L-Leucine in the cytosol. Aromatic amino acid aminotransferase tyrosine, encoded by k141_281_11.
- Phenylpyruvate + L-Tyrosine <=> 3-(4-Hydroxyphenyl)pyruvate + L-Phenylalanine in the cytosol. Aromatic amino acid aminotransferase tyrosine, encoded by k141_281_11.
- Indolepyruvate + L-Tyrosine <=> 3-(4-Hydroxyphenyl)pyruvate + L-Tryptophan in the cytosol. Aromatic amino acid aminotransferase tyrosine, encoded by k141_281_11.
- Glyoxylate + 2 H+ + NADH + Ammonia => Glycine + H2O + NAD+ in the cytosol. Glycine oxidoreductase (NADH), encoded by k141_373_43.
- Glycine + H2O + O2 => Glyoxylate + Hydrogen peroxide + H+ + Ammonia in the cytosol. Glycine oxidase, encoded by k141_170_160.